Pyruvate metabolism in Streptococcus equinus ATCC 9812
Subsystem of AGORA2 Streptococcus equinus ATCC 9812, a genome-scale metabolic model of Streptococcus equinus ATCC 9812, version 2.01. It holds 14 reactions and 17 genes.

1. acetaldehyde dehydrogenase (acetylating) (ACALD), EC 1.2.1.10
   Acetaldehyde + CoA + NAD+ <-> Acetyl-CoA + H+ + NADH  (cytosol)
   Genes: 525379.3.peg.1584

2. Acetyl-CoA:carbon-dioxide ligase (ADP-forming) (ACCOACL), EC 6.4.1.2
   Acetyl-CoA + Carboxybiotin-carboxyl-carrier protein -> Holocarboxylase (biotin covalent bound to Lys residue of apoC) + Malonyl-CoA  (cytosol)
   Genes: 525379.3.peg.1508 and 525379.3.peg.1509

3. phosphotransacetylase (PTAr), EC 2.3.1.8
   Acetyl-CoA + phosphate <-> Acetyl phosphate + CoA  (cytosol)
   Genes: 525379.3.peg.1328

4. acetate kinase (ACKr), EC 2.7.2.1
   Acetate + ATP <-> Acetyl phosphate + ADP  (cytosol)
   Genes: 525379.3.peg.1682

5. acetoin dehydrogenase (ACTD), EC 1.1.1.5
   (R)-Acetoin + NAD+ -> Diacetyl + H+ + NADH  (cytosol)
   Genes: 525379.3.peg.1430

6. alcohol dehydrogenase (glycerol) (ALCD19), EC 1.1.1.1
   D-Glyceraldehyde + H+ + NADH <-> Glycerol + NAD+  (cytosol)
   Genes: 525379.3.peg.1584 or 525379.3.peg.795

7. Hydroxyacylglutathione Hydrolase (GLYOX), EC 3.1.2.6
   H2O + (R)-S-lactoylglutathionate(1-) -> Reduced glutathione + H+ + D-lactate  (cytosol)
   Genes: 525379.3.peg.490

8. Lactaldehyde Dehydrogenase (LCADi), EC 1.2.1.22
   H2O + (S)-lactaldehyde + NAD+ -> 2 H+ + L-lactate + NADH  (cytosol)
   Genes: 525379.3.peg.460

9. L-Lactate dehydrogenase, irreversible (L_LACD)
   2 Ferricytochrome c + L-lactate -> 2 Ferrocytochrome C + 2 H+ + Pyruvate  (cytosol)
   Genes: 525379.3.peg.107 or 525379.3.peg.328

10. pyruvate formate lyase (PFL), EC 2.3.1.54
   CoA + Pyruvate -> Acetyl-CoA + Formate  (cytosol)
   Genes: 525379.3.peg.659 or 525379.3.peg.807

11. L-Lactate dehydrogenase (ubiquinone) (L_LACD2), EC 1.1.2.3
   L-lactate + Ubiquinone-8 -> Pyruvate + Ubiquinol-8  (cytosol)
   Genes: 525379.3.peg.107 or 525379.3.peg.328

12. L-Lactate dehydrogenase (menaquinone) (L_LACD3), EC 1.1.2.3
   L-lactate + Menaquinone 8 -> Menaquinol 8 + Pyruvate  (cytosol)
   Genes: 525379.3.peg.107 or 525379.3.peg.328

13. phosphoenolpyruvate carboxylase, reversible (PPCr), EC 4.1.1.31
   H+ + Oxaloacetate + phosphate <-> CO2 + H2O + Phosphoenolpyruvate  (cytosol)
   Genes: 525379.3.peg.507

14. Dihydroxyacetone phosphotransferase (DHAPT), EC 2.7.1.121
   glycerone + Phosphoenolpyruvate -> Dihydroxyacetone phosphate + Pyruvate  (cytosol)
   Genes: 525379.3.peg.43 and 525379.3.peg.44 and 525379.3.peg.45

Genes: 525379.3.peg.1584, 525379.3.peg.1508, 525379.3.peg.1509, 525379.3.peg.1682, 525379.3.peg.1430, 525379.3.peg.795, 525379.3.peg.43, 525379.3.peg.44, 525379.3.peg.45, 525379.3.peg.490, 525379.3.peg.460, 525379.3.peg.107, 525379.3.peg.328, 525379.3.peg.659, 525379.3.peg.807, 525379.3.peg.507, 525379.3.peg.1328